# Cardiolipin Biosynthesis CL(16:0/21:0/24:0/a-25:0) (SMP0282100)

Organism: Mus musculus
Category: Metabolite Pathway / Metabolic

## Description
Cardiolipin (CL) is an important component of the inner mitochondrial membrane where it constitutes about 20% of the total lipid composition. It is essential for the optimal function of numerous enzymes that are involved in mitochondrial energy metabolism (Wikipedia). Cardiolipin biosynthesis occurs mainly in the mitochondria, but there also exists an alternative synthesis route for CDP-diacylglycerol that takes place in the endoplasmic reticulum. This second route may supplement this pathway. All membrane-localized enzymes are coloured dark green in the image. First, dihydroxyacetone phosphate (or glycerone phosphate) from glycolysis is used by the cytosolic enzyme glycerol-3-phosphate dehydrogenase [NAD(+)] to synthesize sn-glycerol 3-phosphate. Second, the mitochondrial outer membrane enzyme glycerol-3-phosphate acyltransferase esterifies an acyl-group to the sn-1 position of sn-glycerol 3-phosphate to form 1-acyl-sn-glycerol 3-phosphate (lysophosphatidic acid or LPA). Third, the enzyme 1-acyl-sn-glycerol-3-phosphate acyltransferase converts LPA into phosphatidic acid (PA or 1,2-diacyl-sn-glycerol 3-phosphate) by esterifying an acyl-group to the sn-2 position of the glycerol backbone. PA is then transferred to the inner mitochondrial membrane to continue cardiolipin synthesis. Fourth, magnesium-dependent phosphatidate cytidylyltransferase catalyzes the conversion of PA into CDP-diacylglycerol. Fifth, CDP-diacylglycerol--glycerol-3-phosphate 3-phosphatidyltransferase synthesizes phosphatidylglycerophosphate (PGP). Sixth, phosphatidylglycerophosphatase and protein-tyrosine phosphatase dephosphorylates PGP to form phosphatidylglycerol (PG). Last, cardiolipin synthase catalyzes the synthesis of cardiolipin by transferring a phosphatidyl group from a second CDP-diacylglycerol to PG. It requires a divalent metal cation cofactor.

## References
PMID 3027100, PMID 3755721, PMID 3015943, PMID 1721057, PMID 16682971, PMID 16141072